Lipids in Micrococcus luteus NCTC 2665
Subsystem of EMBL GEMs Micrococcus luteus NCTC 2665, a genome-scale metabolic model of Micrococcus luteus NCTC 2665. It holds 4 reactions and 1 gene.
The model file names no subsystems; reactions are grouped by the subsystem or pathway that their identifiers have in BiGG, VMH, KEGG or MetaCyc, so a group may be only a fragment of its pathway.

1. Acetyl CoA C acyltransferase  decanoyl CoA (ACACT5r_1), EC 2.3.1.16
   Acetyl-CoA + Decanoyl CoA <-> 3-Oxododecanoyl-CoA + CoA  (cytosol)

2. Acetyl CoA C acyltransferase  dodecanoyl CoA (ACACT6r_1)
   Acetyl-CoA + Dodecanoyl CoA n C120CoA <-> 3-Oxotetradecanoyl-CoA + CoA  (cytosol)

3. Acyl CoA dehydrogenase  decanoyl CoA (ACOAD4_1), EC 1.1.1, 1.3.99.3
   NAD+ + Decanoyl CoA <-> Trans-Dec-2-enoyl-CoA + H+ + NADH  (cytosol)
   Genes: WP_010079527.1

4. Acyl CoA dehydrogenase  dodecanoyl CoA (ACOAD5_1)
   NAD+ + Dodecanoyl CoA n C120CoA <-> H+ + NADH + Trans Dodec 2 enoyl CoA  (cytosol)
   Genes: WP_010079527.1